868_or_mb1_mdr_rdr_dp_mb2_lib_bz_fix (JorgeAEP/JorgeEspejel_MasterThesis): Glyoxylate and dicarboxylate metabolism
Organism: an organism or community that the file does not name
7 reactions and 13 genes.
The model file names no subsystems; reactions are grouped by the subsystem or pathway that their identifiers have in BiGG, VMH, KEGG or MetaCyc, so a group may be only a fragment of its pathway.

reaction | equation | compartment | EC | gene rule | PMID
DDPGA: 2-dehydro-3-deoxy-phosphogluconate aldolase | 4 Hydroxy 2 oxoglutarate ⇌ Glyoxylate + Pyruvate | cytosol | 4.1.3.16, 4.1.3.42 | NCJNGA_03393 | -
GLXO1: Glyoxylate oxidase | Glyoxylate + H2O + NAD+ → 2 H+ + NADH + Oxalate | cytosol | - | NCJNGA_03027 | -
SPT_syn: Serine-glyoxilate aminotransferase | Glyoxylate + L-Serine ⇌ Glycine + Hydroxypyruvate | cytosol | 2.6.1.45 | NCJNGA_03980 | -
GLYO1: Glycine oxidase | Glycine + H2O + O2 → Glyoxylate + Hydrogen peroxide + Ammonium | cytosol | 1.4.3.19, 1.4.3.3 | NCJNGA_01520 | -
GLYCTO1: Glycolate oxidase | Glycolate + O2 → Glyoxylate + Hydrogen peroxide | cytosol | 1.1.3.15 | NCJNGA_03978 or (NCJNGA_01050 and NCJNGA_01051 and NCJNGA_01052) | -
HBCHLR: (3R)-3-Hydroxybutanoyl-CoA hydro-lyase | (R)-3-Hydroxybutyryl-CoA ⇌ Crotonoyl-CoA + H2O | cytosol | 4.2.1.55 | NCJNGA_01374 or NCJNGA_02202 or NCJNGA_02203 or NCJNGA_04069 | -
TRSARyr: Tartronate semialdehyde reductase (NADP) | 2-Hydroxy-3-oxopropanoate + H+ + NADPH → (R)-Glycerate + NADP+ | cytosol | - | NCJNGA_01341 | -

Genes: NCJNGA_03393, NCJNGA_03027, NCJNGA_03978, NCJNGA_01050, NCJNGA_01051, NCJNGA_01052, NCJNGA_01520, NCJNGA_01374, NCJNGA_02202, NCJNGA_02203, NCJNGA_04069, NCJNGA_03980, NCJNGA_01341